Miscellaneous in Helicobacter pylori G27
Subsystem of AGORA2 Helicobacter pylori G27, a genome-scale metabolic model of Helicobacter pylori G27, version 2.01. It holds 11 reactions and 18 genes.
Reactions are grouped by the subsystem they have in other AGORA2 strains.

1. Amide hydrolase
   Amide + Water ⇌ R total + Ammonium  (cytoplasm)
   Genes: HPG27_RS03685

2. cyclic 2,3-diphosphoglycerate synthase
   2,3-bisphosphonato-D-glycerate(5-) + ATP + proton ⇌ ADP + Cyclic 2,3-bisphospho-D-glycerate + hydrogenphosphate  (cytoplasm)
   Genes: HPG27_RS02150

3. D-Glyceraldehyde 3-phosphate phosphatase
   L-arginine + Glyceraldehyde 3-phosphate ⇌ proton + L-N2-(2-Carboxyethyl)arginine + hydrogenphosphate  (cytoplasm)
   Genes: HPG27_RS03160 or WP_000346508.1

4. Carboxylic Acid Dissociation, EC 4.2.1.1
   Carbon dioxide + Water ⇌ proton + Bicarbonate  (cytoplasm)
   Genes: HPG27_RS05900 or HPG27_RS00020 or WP_012552534.1 or WP_000643029.1

5. Peptidylproline Cis-Trans-Isomerase, EC 5.2.1.8
   Peptidylproline-(Omega=0) ⇌ Peptidylproline-(Omega=180)  (cytoplasm)
   Genes: WP_041201378.1

6. S-Adenosyl-L-Methionine:tRNA Guanine N7-Methyltransferase;, EC 2.1.1.33
   tRNA-Containing-N7-Methylguanine + S-Adenosyl-L-homocysteine + proton ⇌ tRNA-Guanine + S-Adenosyl-L-methionine  (cytoplasm)
   Genes: WP_000120636.1 or WP_041201383.1 or WP_000278643.1

7. alcohol:NAD+ oxidoreductase
   2-Hydroxymethylnaphthalene + Nicotinamide adenine dinucleotide ⇌ 2-Naphthaldehyde + proton + Nicotinamide adenine dinucleotide - reduced  (cytoplasm)
   Genes: HPG27_RS05470

8. alcohol:NAD+ oxidoreductase
   1-Hydroxymethylnaphthalene + Nicotinamide adenine dinucleotide ⇌ 1-Naphthaldehyde + proton + Nicotinamide adenine dinucleotide - reduced  (cytoplasm)
   Genes: HPG27_RS05470

9. primary_alcohol:NAD+ oxidoreductase
   Primary alcohol + Nicotinamide adenine dinucleotide ⇌ Aldehyde + proton + Nicotinamide adenine dinucleotide - reduced  (cytoplasm)
   Genes: HPG27_RS05470

10. Peroxidase (Multiple Substrates), EC 1.11.1.21, 1.11.1.6, 1.11.1.7
   Hydrogen peroxide + methanol → formaldehyde + 2 Water  (cytoplasm)
   Genes: HPG27_RS04280 or WP_000247343.1 or HPG27_RS02325 or WP_000719578.1 or WP_000961669.1

11. Secondary_alcohol:NAD+ oxidoreductase
   Secondary alcohol + Nicotinamide adenine dinucleotide ⇌ proton + Ketone + Nicotinamide adenine dinucleotide - reduced  (cytoplasm)
   Genes: HPG27_RS05470